filtered-Reactions.tbl (DriesClose/Validation-PaRMMoSaHN): peptidoglycan recycling I
Organism: an organism or community that the file does not name
5 reactions and 4 genes.

1. UTP:N-acetyl-alpha-D-glucosamine-1-phosphate uridylyltransferase, EC 2.7.7.23
   UTP + N-Acetyl-D-glucosamine1-phosphate ⇌ PPi + UDP-N-acetylglucosamine  (cytosol)

2. Phosphoenolpyruvate:UDP-N-acetyl-D-glucosamine 1-carboxyvinyl-transferase, EC 2.5.1.7
   Phosphoenolpyruvate + UDP-N-acetylglucosamine → Phosphate + UDP-N-acetylglucosamine enolpyruvate  (cytosol)
   Genes: NOEMGP_05075 or NOEMGP_15405

3. UDP-N-acetylmuramate:NADP+ oxidoreductase, EC 1.3.1.98, 1.1.1.158
   H+ + NADH + UDP-N-acetylglucosamine enolpyruvate → NAD + UDP-MurNAc  (cytosol)
   Genes: NOEMGP_18610

4. UDP-N-acetylmuramate:NADP+ oxidoreductase, EC 1.3.1.98, 1.1.1.158
   H+ + NADPH + UDP-N-acetylglucosamine enolpyruvate → NADP + UDP-MurNAc  (cytosol)
   Genes: NOEMGP_18610

5. D-Glucosamine 1-phosphate 1,6-phosphomutase, EC 5.4.2.10
   D-Glucosamine1-phosphate ⇌ D-Glucosamine phosphate  (cytosol)
   Genes: NOEMGP_10765

Genes: NOEMGP_05075, NOEMGP_15405, NOEMGP_10765, NOEMGP_18610